AGORA2 Clostridioides difficile QCD 63q42: Purine catabolism
Organism: Clostridioides difficile QCD 63q42
17 reactions and 28 genes.

1. 5aizc decarboxylase (5AIZCDC), EC 4.1.1.21
   5-amino-1-(5-phospho-D-ribosyl)imidazole-4-carboxylate + H+ -> 5-amino-1-(5-phospho-D-ribosyl)imidazole + CO2  (cytosol)
   Genes: (QAB_RS0203500 and unknown gene) or QAB_RS0203500

2. 5-Hydroxyisourate amidohydrolase (5HISAH)
   5-Hydroxyisourate + H2O <-> 5-Hydroxy-2-oxo-4-ureido-2,5-dihydro-1H-imidazole-5-carboxylate + H+  (cytosol)
   Genes: WP_009896482.1 or QAB_RS0209370 or WP_009898829.1

3. 2-oxo-4-hydroxy-4-carboxy-5-ureidoimidazoline decarboxylase (ALLTNS), EC 4.1.1.97
   5-Hydroxy-2-oxo-4-ureido-2,5-dihydro-1H-imidazole-5-carboxylate + H+ -> Allantoin + CO2  (cytosol)
   Genes: WP_009897704.1

4. Adenosine Deaminase (ADA), EC 3.5.4.4
   Adenosine + H2O + H+ -> Inosine + Ammonium  (cytosol)
   Genes: WP_009889699.1 or QAB_RS0211010

5. Purine-Nucleoside Phosphorylase (Inosine) (PUNP5), EC 2.4.2.1, 2.4.2.15
   Inosine + phosphate <-> Hypoxanthine + alpha-D-Ribose 1-phosphate  (cytosol)
   Genes: QAB_RS0207790 or KNZ77_RS05985 or nadC

6. Purine-Nucleoside Phosphorylase (Deoxyinosine) (PUNP6), EC 2.4.2.1, 2.4.2.4
   Deoxyinosine + phosphate <-> 2-Deoxy-D-ribose 1-phosphate + Hypoxanthine  (cytosol)
   Genes: QAB_RS0207790 or KNZ77_RS05985

7. Purine-Nucleoside Phosphorylase (Deoxyadenosine) (PUNP2), EC 2.4.2.1
   2-deoxyadenosine + phosphate <-> 2-Deoxy-D-ribose 1-phosphate + Adenine  (cytosol)
   Genes: QAB_RS0207790 or KNZ77_RS05985

8. Purine-Nucleoside Phosphorylase (Deoxyguanosine) (PUNP4), EC 2.4.2.1, 2.4.2.4
   Deoxyguanosine + phosphate <-> 2-Deoxy-D-ribose 1-phosphate + Guanine  (cytosol)
   Genes: QAB_RS0207790 or KNZ77_RS05985

9. Guanine Deaminase (GUAD), EC 3.5.4.3
   Guanine + H2O + H+ -> Ammonium + Xanthine  (cytosol)
   Genes: (QAB_RS0212690 or QAB_RS0218220 or WP_009896806.1 or QAB_RS0210555) or (QAB_RS0211010 or WP_009889699.1)

10. xanthine phosphoribosyltransferase (XPPT), EC 2.4.2.22, 2.4.2.8
   5-Phospho-alpha-D-ribose 1-diphosphate + Xanthine -> Diphosphate + Xanthosine 5-phosphate  (cytosol)
   Genes: (QAB_RS0218500 or QAB_RS0215905) or (QAB_RS0214005 or KNZ77_RS11435)

11. Xanthine:NAD+ Oxidoreductase (r0502), EC 1.17.1.4
   H2O + NAD+ + Xanthine -> H+ + NADH + Urate  (cytosol)
   Genes: (QAB_RS0212715 or QAB_RS0218200) and (QAB_RS0212720 or QAB_RS0212685 or QAB_RS0218200) and QAB_RS0212680

12. Urate-3-ribonucleoside:orthophosphate D-ribosyltransferase (URNRT)
   phosphate + Urate-3-ribonucleoside <-> alpha-D-Ribose 1-phosphate + Urate  (cytosol)
   Genes: KNZ77_RS05990 or QAB_RS0207795

13. Purine nucleoside:orthophosphate ribosyltransferase (PNSDOPRT)
   Nebularine + phosphate <-> Purine + alpha-D-Ribose 1-phosphate  (cytosol)
   Genes: KNZ77_RS05985

14. Purine-Nucleoside Phosphorylase (Guanosine) (PUNP3), EC 2.4.2.1, 2.4.2.15
   Guanosine + phosphate <-> Guanine + alpha-D-Ribose 1-phosphate  (cytosol)
   Genes: QAB_RS0207790 or KNZ77_RS05985 or nadC

15. Xanthine:Oxygen Oxidoreductase (r0504), EC 1.17.3.2
   H2O + O2 + Xanthine -> Hydrogen peroxide + Urate  (cytosol)
   Genes: WP_009894985.1

16. adenosine hydrolase (ADNUC), EC 3.2.2.8
   Adenosine + H2O -> Adenine + D-ribose  (cytosol)
   Genes: WP_009896825.1

17. 5-Nucleotidase (IMP) (NTD11), EC 3.1.3.5, 3.1.3.99
   H2O + IMP -> Inosine + phosphate  (cytosol)
   Genes: QAB_RS0215100